Latilactobacillus_curvatus_ELA214002_testmultiplegenomes (TheMEMOLab/SalmonMicrobialGenomeAtlas_SMGA): genome-scale metabolic model of Latilactobacillus curvatus
File Latilactobacillus_curvatus_ELA214002_testmultiplegenomes.mat in the GitHub repository TheMEMOLab/SalmonMicrobialGenomeAtlas_SMGA.

The model has 830 reactions, 810 metabolites and 529 genes. Metabolites by compartment: cytosol 705, extracellular space 105.
The model file names no subsystems; reactions are grouped by the subsystem or pathway that their identifiers have in BiGG, VMH, KEGG or MetaCyc, so a group may be only a fragment of its pathway.

Subsystems (reactions, genes):
- Reactions with no subsystem: 198, 173
- Transport: 118, 96
- Exchange/demand reaction: 102, 0
- Purine metabolism: 51, 47
- Pyrimidine metabolism: 49, 28
- Lipopolysaccharide biosynthesis: 16, 1
- Glycolysis / Gluconeogenesis: 15, 21
- Porphyrin and chlorophyll metabolism: 15, 4
- Lysine biosynthesis: 13, 9
- Galactose metabolism: 12, 20
- Amino sugar and nucleotide sugar metabolism: 11, 13
- Ubiquinone and other terpenoid-quinone biosynthesis: 11, 2
- Pentose phosphate pathway: 10, 9
- Terpenoid backbone biosynthesis: 10, 9
- Pantothenate and CoA biosynthesis: 9, 6
- Alanine, aspartate and glutamate metabolism: 9, 11
- One carbon pool by folate: 9, 6
- Glycine, serine and threonine metabolism: 8, 12
- Peptidoglycan biosynthesis: 8, 6
- Nicotinate and nicotinamide metabolism: 7, 5
- Pyruvate metabolism: 7, 8
- Cysteine and methionine metabolism: 6, 7
- Streptomycin biosynthesis: 6, 16
- Thiamine metabolism: 6, 6
- Arginine and proline metabolism: 6, 4
- Fatty acid elongation: 6, 1
- Fatty acid biosynthesis: 6, 2
- Exchange and demand reactions: 5, 0
- Starch and sucrose metabolism: 5, 6
- Propanoate metabolism: 5, 6
- Glycerophospholipid metabolism: 5, 5
- Phenylalanine, tyrosine and tryptophan biosynthesis: 5, 5
- Glyoxylate and dicarboxylate metabolism: 4, 4
- Methane metabolism: 4, 3
- Fructose and mannose metabolism: 4, 7
- D-Glutamine and D-glutamate metabolism: 3, 3
- Glutathione metabolism: 3, 2
- Folate biosynthesis: 3, 3
- Riboflavin metabolism: 2, 1
- Vitamin B6 metabolism: 2, 1
- Phenylalanine metabolism: 2, 5
- Taurine and hypotaurine metabolism: 2, 4
- Pentose and glucuronate interconversions: 2, 5
- D-Alanine metabolism: 2, 3
- Carbon fixation in photosynthetic organisms: 2, 2
- Glycerolipid metabolism: 2, 4
- Inositol phosphate metabolism: 2, 1
- Valine, leucine and isoleucine biosynthesis: 2, 1
- Lipoic acid metabolism: 2, 1
- glycerol-3-phosphate to cytochrome bo oxidase electron transfer: 2, 1
- Lipid A-core biosynthesis (E. coli K-12): 2, 0
- (aminomethyl)phosphonate degradation: 1, 1
- iron reduction and absorption: 1, 0
- pyruvate fermentation to acetate and lactate I: 1, 4
- Fatty Acid Degradation: 1, 1
- superoxide radicals degradation: 1, 1
- pentose phosphate pathway (oxidative branch) I: 1, 1
- Carbon fixation pathways in prokaryotes: 1, 1
- Valine, leucine and isoleucine degradation: 1, 1
- glycerol degradation V: 1, 4
- sedoheptulose bisphosphate bypass: 1, 1
- Synthesis and degradation of ketone bodies: 1, 1
- L-lysine biosynthesis I: 1, 1
- Biosynthesis of siderophore group nonribosomal peptides: 1, 2
- Benzoate degradation: 1, 1
- Lysine degradation: 1, 0
- Tryptophan metabolism: 1, 0
- rubber biosynthesis: 1, 1
- Butirosin and neomycin biosynthesis: 1, 1
- Nitrogen metabolism: 1, 0
- Sulfur metabolism: 1, 3
- ophiobolin F biosynthesis: 1, 2
- 1,3-propanediol biosynthesis (engineered): 1, 1
- glycerol degradation I: 1, 3
- 9-decynoate biosynthesis: 1, 1
- enterobacterial common antigen biosynthesis: 1, 1
- ATP biosynthesis: 1, 7
- superpathway of chorismate metabolism: 1, 0
- superpathway of methylglyoxal degradation: 1, 1
- aerobic respiration I (cytochrome c): 1, 3
- heterolactic fermentation: 1, 2
- Butanoate metabolism: 1, 1
- thiamine diphosphate biosynthesis I (E. coli): 1, 1
- L-lysine degradation VII: 1, 0
- methanogenesis from H2 and CO2: 1, 2

Biomass reaction GramNegativeBiomass auto biomass: 40.1102 ATP + 35.5403 H2O + 0.00280616 Thiamine diphosphate + 0.00280616 Nicotinamide adenine dinucleotide + 0.00280616 Fe2+ + 0.00280616 Iron (Fe3+) + 0.00280616 Nicotinamide adenine dinucleotide phosphate + 0.00280616 Coenzyme A + 0.0908319 UTP + 0.00280616 FMN + 0.00280616 Flavin adenine dinucleotide oxidized + 0.00280616 Pyridoxal 5'-phosphate + 0.127801 L-Methionine + 0.00280616 S-Adenosyl-L-methionine + 0.179456 L-Serine + 0.219088 L-Glutamate + 0.219088 L-Glutamine + 0.00280616 Protoheme + 0.135407 GTP + 0.200831 L-Aspartate + 0.427934 L-Alanine + 0.00280616 UDP-N-acetyl-D-glucosamine + 0.285438 L-Lysine + 0.200831 L-Asparagine + 0.50987 Glycine + 0.00280616 Reduced glutathione + 0.00280616 Riboflavin + 0.0841036 CTP + 0.154519 L-Phenylalanine + 0.120677 L-Tyrosine + 0.0761465 L-Cysteine + 0.00280616 5,6,7,8-Tetrahydrofolate + 0.00280616 10-Formyltetrahydrofolate + 0.211073 L-Threonine + 0.0185214 DATP + 0.00280616 5-Methyltetrahydrofolate + 0.184355 L-Proline + 0.00280616 Adenosylcobalamin + 0.0135225 DGTP + 0.0185214 DTTP + 0.0135225 DCTP + 0.00280616 Siroheme + 0.0250106 Undecaprenyl diphosphate + 0.00280616 Manganese + 0.00280616 Zinc + 0.00280616 Putrescine + 0.00280616 Spermidine + 0.00280616 Potassium + 0.00280616 Biotin + 0.375389 L-Leucine + 0.241799 L-Isoleucine + 0.0792636 L-Histidine + 0.246697 L-Arginine + 0.00280616 ACP + 0.00280616 Calcium + 0.00280616 Copper + 0.00280616 Magnesium + 0.00280616 Sulfate + 0.0472019 L-Tryptophan + 0.352233 L-Valine + 0.00280616 Chloride + 0.00280616 Co2+ + 0.00280616 Ubiquinone-8 + 0.00280616 Menaquinone 8 + 0.00280616 2-Demethylmenaquinone 8 + 0.0250106 Core oligosaccharide lipid A + 0.0311453 Phosphatidylglycerol (dioctadecanoyl, n-C18:0) + 0.0311453 Phosphatidylethanolamine (dioctadecanoyl, n-C18:0) + 0.0250106 PGP + 0.0311453 Cardiolipin (tetraoctadecanoyl, n-C18:0) + proteinsynth + dnarep + rnatrans => 40 ADP + 39.9972 Phosphate + 40 H+ + Biomass: total + 0.484606 Diphosphate + 0.00280616 5,6-Dimethylbenzimidazole + 0.00280616 Cobinamide + 0.00280616 Apoprotein + 0.0250106 PGPm1